Organism: Prevotella buccae ATCC 33574
Category: Metabolite Pathway / Metabolic
Propagated by homology from SMP0000975

Description:
The biosynthesis of a enterobacterial common antigen can begin with a di-trans,octa-cis-undecaprenyl phosphate interacts with a Uridine diphosphate-N-acetylglucosamine through undecaprenyl-phosphate α-N-acetylglucosaminyl transferase resulting in a N-acetyl-α-D-glucosaminyl-diphospho-ditrans,octacis-undecaprenol and a Uridine 5'-monophosphate. The N-acetyl-α-D-glucosaminyl-diphospho-ditrans,octacis-undecaprenol then reacts with an UDP-ManNAcA from the Amino sugar and nucleotide sugar metabolism pathway. This reaction is metabolized by a UDP-N-acetyl-D-mannosaminuronic acid transferase resulting in a uridine 5' diphosphate, a hydrogen ion and a Undecaprenyl N-acetyl-glucosaminyl-N-acetyl-mannosaminuronate-4-acetamido-4,6-dideoxy-D-galactose pyrophosphate. Glucose 1 phosphate can be metabolize by interacting with a hydrogen ion and a thymidine 5-triphosphate by either reacting with a dTDP-glucose pyrophosphorylase or a dTDP-glucose pyrophosphorylase 2 resulting in the release of a pyrophosphate and a dTDP-D-glucose. The latter compound is then dehydrated through an dTDP-glucose 4,6-dehydratase 2 resulting in water and dTDP-4-dehydro-6-deoxy-D-glucose. The latter compound interacts with L-glutamic acid through a dTDP-4-dehydro-6-deoxy-D-glucose transaminase resulting in the release of oxoglutaric acid and dTDP-thomosamine. The latter compound interacts with acetyl-coa through a dTDP-fucosamine acetyltransferase resulting in a Coenzyme A, a hydrogen Ion and a TDP-Fuc4NAc. Undecaprenyl N-acetyl-glucosaminyl-N-acetyl-mannosaminuronate-4-acetamido-4,6-dideoxy-D-galactose pyrophosphate then interacts with a TDP--Fuc4NAc through a 4-acetamido-4,6-dideoxy-D-galactose transferase resulting in a hydrogen ion, a dTDP and a Undecaprenyl N-acetyl-glucosaminyl-N-acetyl-mannosaminuronate-4-acetamido-4,6-dideoxy-D-galactose pyrophosphate. This compound is then transported through a protein wzxE into the periplasmic space so that it can be incorporated into the outer membrane.

Pathway: Secondary Metabolites: Enterobacterial Common Antigen Biosynthesis (SMP0446722)